One subsystem of EMBL GEMs Peptoniphilus senegalensis JC140 type strain JC140, a genome-scale metabolic model of Peptoniphilus senegalensis JC140 type strain JC140: 80 reactions and 32 genes.
The model file names no subsystems; reactions are grouped by the subsystem or pathway that their identifiers have in BiGG, VMH, KEGG or MetaCyc, so a group may be only a fragment of its pathway.

reaction | equation | compartment | EC | gene rule | PMID
Adenylate kinase | AMP + ATP <-> 2 ADP | cytosol | 2.7.4.3 | WP_019107902.1 | -
Adentylate kinase (GTP) | AMP + GTP <-> ADP + GDP | cytosol | 2.7.4.4 | WP_019107613.1 or WP_019107902.1 | -
ATP amine hydrolysis (spontaneous) | ATP + H+ + H2O -> ITP + Ammonium | cytosol | 3.5.4.18 | none (spontaneous) | -
Adentylate kinase (ITP) | AMP + ITP <-> ADP + IDP | cytosol | - | WP_019107902.1 | -
Nucleoside-triphosphatase (ITP) | H2O + ITP -> H+ + IDP + Phosphate | cytosol | 3.6.1.5 | WP_019107336.1 | -
Nucleoside triphosphate pyrophosphorylase (itp) | H2O + ITP -> H+ + IMP + Diphosphate | cytosol | 3.6.1.8 | WP_019106979.1 or WP_019107582.1 | -
5'-nucleotidase (IMP) | H2O + IMP -> Inosine + Phosphate | cytosol | 3.1.3.5 | WP_019108244.1 | -
Purine-nucleoside phosphorylase (Inosine) | Inosine + Phosphate <-> Hypoxanthine + Alpha-D-Ribose 1-phosphate | cytosol | 2.4.2.15 | WP_019106918.1 | -
Hypoxanthine phosphoribosyltransferase (Hypoxanthine) | Hypoxanthine + 5-Phospho-alpha-D-ribose 1-diphosphate -> IMP + Diphosphate | cytosol | 2.4.2.8 | WP_019107575.1 or WP_019107849.1 | -
Purine-nucleoside phosphorylase (Deoxyinosine) | Deoxyinosine + Phosphate <-> 2-Deoxy-D-ribose 1-phosphate + Hypoxanthine | cytosol | 2.4.2.4 | WP_019106918.1 | -
Deoxyuridine phosphorylase | Deoxyuridine + Phosphate <-> 2-Deoxy-D-ribose 1-phosphate + Uracil | cytosol | 2.4.2.4 | WP_019106918.1 or WP_019106919.1 | -
Purine-nucleoside phosphorylase (Deoxyadenosine) | Deoxyadenosine + Phosphate <-> 2-Deoxy-D-ribose 1-phosphate + Adenine | cytosol | 2.4.2.1 | WP_019106918.1 | -
Purine-nucleoside phosphorylase (Deoxyguanosine) | Deoxyguanosine + Phosphate <-> 2-Deoxy-D-ribose 1-phosphate + Guanine | cytosol | 2.4.2.4 | WP_019106918.1 | -
Thymidine phosphorylase | Phosphate + Thymidine <-> 2-Deoxy-D-ribose 1-phosphate + Thymine | cytosol | 2.4.2.4 | WP_019106919.1 | -
Guanine phosphoribosyltransferase | Guanine + 5-Phospho-alpha-D-ribose 1-diphosphate -> GMP + Diphosphate | cytosol | 2.4.2.8 | WP_019107575.1 or WP_019107849.1 or WP_019108466.1 | -
Guanylate kinase (GMP:ATP) | ATP + GMP <-> ADP + GDP | cytosol | 2.7.4.8 | WP_019107347.1 or WP_019107613.1 | -
5'-nucleotidase (GMP) | GMP + H2O -> Guanosine + Phosphate | cytosol | 3.1.3.5 | WP_019108025.1 or WP_019108244.1 | -
Purine-nucleoside phosphorylase (Guanosine) | Guanosine + Phosphate <-> Guanine + Alpha-D-Ribose 1-phosphate | cytosol | 2.4.2.15 | WP_019106918.1 | -
Purine-nucleoside phosphorylase (Adenosine) | Adenosine + Phosphate <-> Adenine + Alpha-D-Ribose 1-phosphate | cytosol | 2.4.2.1 | WP_019106918.1 | -
Adenine deaminase | Adenine + H+ + H2O -> Hypoxanthine + Ammonium | cytosol | 3.5.4.2 | WP_042231101.1 | -
Adenine phosphoribosyltransferase | Adenine + 5-Phospho-alpha-D-ribose 1-diphosphate -> AMP + Diphosphate | cytosol | 2.4.2.8 | WP_019108466.1 | -
Purine-nucleoside phosphorylase (Xanthosine) | Phosphate + Xanthosine <-> Alpha-D-Ribose 1-phosphate + Xanthine | cytosol | 2.4.2.1 | WP_019106918.1 | -
Pyrimidine-nucleoside phosphorylase (uracil) | Phosphate + Uridine <-> Alpha-D-Ribose 1-phosphate + Uracil | cytosol | 2.4.2.3 | WP_019106919.1 | -
Uracil phosphoribosyltransferase | 5-Phospho-alpha-D-ribose 1-diphosphate + Uracil -> Diphosphate + UMP | cytosol | 2.4.2.9 | WP_019107625.1 | -
5'-nucleotidase (UMP) | H2O + UMP -> Phosphate + Uridine | cytosol | 3.1.3.5 | WP_019108025.1 or WP_019108244.1 | -
Uridine kinase  ATPUridine | ATP + Uridine -> ADP + H+ + UMP | cytosol | 2.7.1.48 | WP_019107682.1 | -
UMP kinase | ATP + UMP <-> ADP + UDP | cytosol | 2.7.4.4 | WP_019106927.1 or WP_019107180.1 | -
Uridine kinase (GTP:Uridine) | GTP + Uridine -> GDP + H+ + UMP | cytosol | 2.7.1.48 | WP_019107682.1 | -
Xanthine phosphoribosyltransferase | 5-Phospho-alpha-D-ribose 1-diphosphate + Xanthine -> Diphosphate + Xanthosine 5'-phosphate | cytosol | 2.4.2.8 | WP_019107446.1 | -
5'-nucleotidase (XMP) | H2O + Xanthosine 5'-phosphate -> Phosphate + Xanthosine | cytosol | 3.1.3.5 | WP_019108025.1 or WP_019108244.1 | -
Cytosine deaminase | Cytosine + H+ + H2O -> Ammonium + Uracil | cytosol | 3.5.4.1 | WP_042231121.1 | -
Cytidylate kinase (CMP) | ATP + CMP <-> ADP + CDP | cytosol | 2.7.4.25 | WP_019106927.1 | -
Ribonucleoside-diphosphate reductase (CDP) | CDP + Reduced thioredoxin -> DCDP + H2O + Oxidized thioredoxin | cytosol | 1.17.4.1 | WP_019107535.1 or (WP_019108228.1 and WP_019108229.1) | -
Cytidylate kinase (dCMP) | ATP + DCMP <-> ADP + DCDP | cytosol | 2.7.4.25 | WP_019106927.1 | -
GTP amine hydrolysis (spontaneous) | GTP + H+ + H2O -> Ammonium + XTP | cytosol | - | none (spontaneous) | -
Nucleoside triphosphate pyrophosphorylase (xtp) | H2O + XTP -> H+ + Diphosphate + Xanthosine 5'-phosphate | cytosol | 3.6.1.66 | WP_019106979.1 | -
Nicotinate-nucleotide adenylyltransferase | ATP + H+ + Nicotinate D-ribonucleotide <-> Deamino-NAD+ + Diphosphate | cytosol | 2.7.7.18 | WP_026088840.1 | -
5'-nucleotidase (CMP) | CMP + H2O -> Cytidine + Phosphate | cytosol | 3.1.3.91 | WP_019108025.1 or WP_019108244.1 | -
Cytidine deaminase | Cytidine + H+ + H2O -> Ammonium + Uridine | cytosol | 3.5.4.5 | WP_019106987.1 | -
ATP:cytidine 5'-phosphotransferase | ATP + Cytidine -> ADP + CMP + H+ | cytosol | 2.7.1.48 | WP_019107682.1 | -
Cytidine kinase (GTP) | Cytidine + GTP -> CMP + GDP + H+ | cytosol | 2.7.1.48 | WP_019107682.1 | -
5'-nucleotidase (AMP) | AMP + H2O -> Adenosine + Phosphate | cytosol | 3.1.3.5 | WP_019108025.1 or WP_019108244.1 | -
Adenosine kinase | Adenosine + ATP -> ADP + AMP + H+ | cytosol | 2.7.1.74 | WP_019107902.1 | -
Nucleoside-triphosphatase (GTP) | GTP + H2O -> GDP + H+ + Phosphate | cytosol | 3.6.5.6 | WP_019107336.1 | -
Nucleoside-triphosphatase (CTP) | CTP + H2O -> CDP + H+ + Phosphate | cytosol | 3.6.1.5 | WP_019107336.1 | -
Nucleoside triphosphate pyrophosphorylase (gtp) | GTP + H2O -> GMP + H+ + Diphosphate | cytosol | 3.6.1.8 | WP_019107582.1 | -
Nucleoside triphosphate pyrophosphorylase (ctp) | CTP + H2O -> CMP + H+ + Diphosphate | cytosol | 3.6.1.8 | WP_019107582.1 | -
Nucleoside triphosphate pyrophosphorylase (atp) | ATP + H2O -> AMP + H+ + Diphosphate | cytosol | 3.6.1.8 | WP_019107582.1 | -
Pyruvate kinase(2) | H+ + Phosphoenolpyruvate + UDP -> Pyruvate + UTP | cytosol | 2.7.1.40 | - | -
Nucleoside triphosphate pyrophosphorylase (utp) | H2O + UTP -> H+ + Diphosphate + UMP | cytosol | 3.6.1.8 | WP_019107582.1 | -
Ribonucleoside triphosphate reductase  UTP | Reduced thioredoxin + UTP -> DUTP + H2O + Oxidized thioredoxin | cytosol | 1.17.4.2 | WP_019108440.1 | -
DUTP diphosphatase | DUTP + H2O -> DUMP + H+ + Diphosphate | cytosol | 3.6.1.23 | WP_019107163.1 | -
5'-nucleotidase (dUMP) | DUMP + H2O -> Deoxyuridine + Phosphate | cytosol | 3.1.3.89 | WP_019108025.1 or WP_019108244.1 | -
Deoxyuridine kinase (ATP:Deoxyuridine) | ATP + Deoxyuridine -> ADP + DUMP + H+ | cytosol | 2.7.1.21 | WP_026088821.1 | -
Thymidylate synthase | DUMP + 5,10-Methylenetetrahydrofolate -> 7,8-Dihydrofolate + DTMP | cytosol | 2.1.1.45 | WP_019108496.1 | -
DTMP kinase | ATP + DTMP <-> ADP + DTDP | cytosol | 2.7.4.9 | WP_019108533.1 | -
Nucleoside-diphosphate kinase (ATP:dTDP) | ATP + DTDP <-> ADP + DTTP | cytosol | 2.7.4.6 | - | -
Nucleoside triphosphate pyrophosphorylase (dttp) | DTTP + H2O -> DTMP + H+ + Diphosphate | cytosol | 3.6.1.19 | WP_019107582.1 | -
5'-nucleotidase (dTMP) | DTMP + H2O -> Phosphate + Thymidine | cytosol | 3.1.3.89 | WP_019108025.1 or WP_019108244.1 | -
Thymidine kinase (ATP:thymidine) | ATP + Thymidine -> ADP + DTMP + H+ | cytosol | 2.7.1.21 | WP_026088821.1 | -
Uridylate kinase (dUMP) | ATP + DUMP <-> ADP + DUDP | cytosol | 2.7.4.9 | WP_019106927.1 or WP_019107180.1 or WP_019108533.1 | -
Ribonucleoside-diphosphate reductase (ADP) | ADP + Reduced thioredoxin -> DADP + H2O + Oxidized thioredoxin | cytosol | 1.17.4.1 | WP_019107535.1 or (WP_019108228.1 and WP_019108229.1) | -
Deoxyadenylate kinase | ATP + DAMP <-> ADP + DADP | cytosol | 2.7.4.3 | WP_019107451.1 or WP_019107902.1 | -
Ribonucleoside-diphosphate reductase (GDP) | GDP + Reduced thioredoxin -> DGDP + H2O + Oxidized thioredoxin | cytosol | 1.17.4.1 | WP_019107535.1 or (WP_019108228.1 and WP_019108229.1) | -
Deoxyguanylate kinase (dGMP:ATP) | ATP + DGMP <-> ADP + DGDP | cytosol | 2.7.4.8 | WP_019107347.1 or WP_019107613.1 | -
Ribonucleoside-diphosphate reductase (UDP) | Reduced thioredoxin + UDP -> DUDP + H2O + Oxidized thioredoxin | cytosol | 1.17.4.1 | WP_019107535.1 or (WP_019108228.1 and WP_019108229.1) | -
Ribonucleoside triphosphate reductase  ATP | ATP + Reduced thioredoxin -> DATP + H2O + Oxidized thioredoxin | cytosol | 1.17.4.2 | WP_019108440.1 | -
DATP amine hydrolysis (spontaneous) | DATP + H+ + H2O -> DITP + Ammonium | cytosol | - | none (spontaneous) | -
Nucleoside triphosphate pyrophosphorylase (ditp) | DITP + H2O -> DIMP + H+ + Diphosphate | cytosol | 3.6.1.66 | WP_019106979.1 or WP_019107582.1 | -
5'-nucleotidase (dIMP) | DIMP + H2O -> Deoxyinosine + Phosphate | cytosol | - | WP_019108244.1 | -
Nucleoside triphosphate pyrophosphorylase (datp) | DATP + H2O -> DAMP + H+ + Diphosphate | cytosol | 3.6.1.19 | WP_019107582.1 | -
5'-nucleotidase (dAMP) | DAMP + H2O -> Deoxyadenosine + Phosphate | cytosol | 3.1.3.89 | WP_019108025.1 or WP_019108244.1 | -
Ribonucleoside triphosphate reductase  GTP | GTP + Reduced thioredoxin -> DGTP + H2O + Oxidized thioredoxin | cytosol | 1.17.4.2 | WP_019108440.1 | -
Nucleoside triphosphate pyrophosphorylase (dgtp) | DGTP + H2O -> DGMP + H+ + Diphosphate | cytosol | 3.6.1.19 | WP_019107582.1 | -
5'-nucleotidase (dGMP) | DGMP + H2O -> Deoxyguanosine + Phosphate | cytosol | 3.1.3.89 | WP_019108025.1 or WP_019108244.1 | -
Nucleoside triphosphate tripolyhydrolase | DGTP + H2O -> Deoxyguanosine + Inorganic triphosphate | cytosol | 3.1.5.1 | WP_019106994.1 | -
Ribonucleoside triphosphate reductase  CTP | CTP + Reduced thioredoxin -> DCTP + H2O + Oxidized thioredoxin | cytosol | 1.17.4.2 | WP_019108440.1 | -
Nucleoside triphosphate pyrophosphorylase (dctp) | DCTP + H2O -> DCMP + H+ + Diphosphate | cytosol | 3.6.1.65 | WP_019107582.1 | -
5'-nucleotidase (dCMP) | DCMP + H2O -> Deoxycytidine + Phosphate | cytosol | 3.1.3.89 | WP_019108025.1 or WP_019108244.1 | -
Deoxycytidine deaminase | Deoxycytidine + H+ + H2O -> Deoxyuridine + Ammonium | cytosol | 3.5.4.5 | WP_019106987.1 | -

Genes: WP_042231101.1, WP_019107902.1, WP_019107613.1, WP_019108466.1, WP_042231121.1, WP_019106987.1, WP_019107682.1, WP_019106927.1, WP_019107451.1, WP_019107347.1, WP_019108533.1, WP_026088821.1, WP_019106918.1, WP_019106919.1, WP_019107163.1, WP_019107575.1, WP_019107849.1, WP_026088840.1, WP_019108025.1, WP_019108244.1, WP_019107336.1, WP_019107582.1, WP_019106979.1, WP_019106994.1, WP_019107535.1, WP_019108228.1, WP_019108229.1, WP_019108440.1, WP_019108496.1, WP_019107180.1, WP_019107625.1, WP_019107446.1

Subsystem: Nucleotide Salvage Pathway